# Cardiolipin Biosynthesis CL(i-13:0/a-25:0/a-21:0/i-12:0)[rac] (SMP0427419)

Organism: Mus musculus
Category: Metabolite Pathway / Metabolic

## Description
Cardiolipin (CL) is an important component of the inner mitochondrial membrane where it constitutes about 20% of the total lipid composition. It is essential for the optimal function of numerous enzymes that are involved in mitochondrial energy metabolism (Wikipedia). Cardiolipin biosynthesis occurs mainly in the mitochondria, but there also exists an alternative synthesis route for CDP-diacylglycerol that takes place in the endoplasmic reticulum. This second route may supplement this pathway. All membrane-localized enzymes are coloured dark green in the image. First, dihydroxyacetone phosphate (or glycerone phosphate) from glycolysis is used by the cytosolic enzyme glycerol-3-phosphate dehydrogenase [NAD(+)] to synthesize sn-glycerol 3-phosphate. Second, the mitochondrial outer membrane enzyme glycerol-3-phosphate acyltransferase esterifies an acyl-group to the sn-1 position of sn-glycerol 3-phosphate to form 1-acyl-sn-glycerol 3-phosphate (lysophosphatidic acid or LPA). Third, the enzyme 1-acyl-sn-glycerol-3-phosphate acyltransferase converts LPA into phosphatidic acid (PA or 1,2-diacyl-sn-glycerol 3-phosphate) by esterifying an acyl-group to the sn-2 position of the glycerol backbone. PA is then transferred to the inner mitochondrial membrane to continue cardiolipin synthesis. Fourth, magnesium-dependent phosphatidate cytidylyltransferase catalyzes the conversion of PA into CDP-diacylglycerol. Fifth, CDP-diacylglycerol--glycerol-3-phosphate 3-phosphatidyltransferase synthesizes phosphatidylglycerophosphate (PGP). Sixth, phosphatidylglycerophosphatase and protein-tyrosine phosphatase dephosphorylates PGP to form phosphatidylglycerol (PG). Last, cardiolipin synthase catalyzes the synthesis of cardiolipin by transferring a phosphatidyl group from a second CDP-diacylglycerol to PG. It requires a divalent metal cation cofactor.

## References
PMID 3027100, PMID 3755721, PMID 3015943, PMID 1721057, PMID 16682971, PMID 16141072